One subsystem of Oscillatoria-nigro-viridis (paromita98/RECONSTRUCTION-OF-GENOME-SCALE-METABOLIC-MODEL), a genome-scale metabolic model of an organism or community that the file does not name: 80 reactions and 5 genes.

1. 2,5-dioxopentanoate:NADP+ 5-oxidoreductase, EC 1.2.1.3, 1.1.1.70
   H2O + NADP + 2,5-Dioxopentanoate <=> 2 H+ + 2-Oxoglutarate + NADPH  (cytosol)
   Genes: NC_019729_1_3263747_3262245 or NC_019729_1_6496397_6495135 or NC_019729_1_976207_977715

2. Ethanol:NAD+ oxidoreductase, EC 1.1.1.1
   NAD + Ethanol <=> H+ + NADH + Acetaldehyde  (cytosol)
   Genes: NC_019729_1_6436876_6439458

3. Acetaldehyde:NAD+ oxidoreductase, EC 1.2.1.3, 1.1.1.70
   H2O + NAD + Acetaldehyde => 2 H+ + NADH + Acetate  (cytosol)
   Genes: NC_019729_1_3263747_3262245 or NC_019729_1_6496397_6495135 or NC_019729_1_976207_977715

4. 3-aminopropanal:NAD+ oxidoreductase, EC 1.2.1.3, 1.1.1.70
   2 H+ + NADH + beta-Alanine <=> H2O + NAD + 3-Aminopropanal  (cytosol)
   Genes: NC_019729_1_3263747_3262245 or NC_019729_1_6496397_6495135 or NC_019729_1_976207_977715

5. Glycerol:NAD+ oxidoreductase, EC 1.1.1.1
   NAD + Glycerol <=> H+ + NADH + D-Glyceraldehyde  (cytosol)
   Genes: NC_019729_1_6436876_6439458

6. D-Glyceraldehyde:NAD+ oxidoreductase, EC 1.2.1.3, 1.1.1.70
   H2O + NAD + D-Glyceraldehyde => 2 H+ + NADH + Glycerate  (cytosol)
   Genes: NC_019729_1_3263747_3262245 or NC_019729_1_6496397_6495135 or NC_019729_1_976207_977715

7. Butanoate:CoA ligase (AMP-forming), EC 6.2.1.3
   ATP + CoA + Butyrate => PPi + H+ + AMP + Butyryl-CoA  (cytosol)

8. hexadecanoyl-CoA:NADP+ trans-2-oxidoreductase, EC 1.3.1.38
   H+ + NADPH + (2E)-Hexadecenoyl-CoA => NADP + Palmitoyl-CoA  (cytosol)

9. Palmitate:CoA ligase (AMP-forming), EC 6.2.1.3
   ATP + CoA + Palmitate => PPi + H+ + AMP + Palmitoyl-CoA  (cytosol)

10. 4-Aminobutyraldehyde:NAD+ oxidoreductase, EC 1.2.1.3, 1.1.1.70
   H2O + NADP + 4-Aminobutanal => 2 H+ + NADPH + GABA  (cytosol)
   Genes: NC_019729_1_3263747_3262245 or NC_019729_1_6496397_6495135 or NC_019729_1_976207_977715

11. Retinol:NAD+ oxidoreductase, EC 1.1.1.1
   NAD + Retinol <=> H+ + NADH + Retinal  (cytosol)
   Genes: NC_019729_1_6436876_6439458

12. Propane-1,3-diol:NAD+ 1-oxidoreductase, EC 1.1.1.1
   H+ + NADH + Propanal <=> NAD + Optal  (cytosol)
   Genes: NC_019729_1_6436876_6439458

13. 4-aminobutanal:NAD+ 1-oxidoreductase, EC 1.2.1.3, 1.1.1.70
   H2O + NAD + 4-Aminobutanal => 2 H+ + NADH + GABA  (cytosol)
   Genes: NC_019729_1_3263747_3262245 or NC_019729_1_6496397_6495135 or NC_019729_1_976207_977715

14. Phenylethylalcohol:NAD+ oxidoreductase, EC 1.1.1.1
   NAD + 2-phenylethanol <=> H+ + NADH + alpha-Tolualdehyde  (cytosol)
   Genes: NC_019729_1_6436876_6439458

15. Indole-3-acetaldehyde:NAD+ oxidoreductase, EC 1.2.1.3, 1.1.1.70
   H2O + NAD + Indoleacetaldehyde <=> 2 H+ + NADH + Indoleacetate  (cytosol)
   Genes: NC_019729_1_3263747_3262245 or NC_019729_1_6496397_6495135 or NC_019729_1_976207_977715

16. 2-Propyn-1-al:NAD+ oxidoreductase, EC 1.2.1.3, 1.1.1.70
   H2O + NAD + 2-Propyn-1-al <=> 2 H+ + NADH + Propynoate  (cytosol)
   Genes: NC_019729_1_3263747_3262245 or NC_019729_1_6496397_6495135 or NC_019729_1_976207_977715

17. D-Glucuronolactone:NAD+ oxidoreductase, EC 1.2.1.3, 1.1.1.70
   2 H2O + NAD + Glucurone => 3 H+ + NADH + D-Glucarate  (cytosol)
   Genes: NC_019729_1_3263747_3262245 or NC_019729_1_6496397_6495135 or NC_019729_1_976207_977715

18. 4-Trimethylammoniobutanal:NAD+ 1-oxidoreductase, EC 1.2.1.47
   H2O + NAD + 4-Trimethylammoniobutanal <=> 2 H+ + NADH + gamma-butyrobetaine  (cytosol)
   Genes: NC_019729_1_3263747_3262245 or NC_019729_1_6496397_6495135 or NC_019729_1_976207_977715

19. 3,4-Dihydroxyphenylacetaldehyde:NAD+ oxidoreductase, EC 1.2.1.3, 1.1.1.70
   H2O + NAD + Protocatechuatealdehyde <=> 2 H+ + NADH + Homoprotocatechuate  (cytosol)
   Genes: NC_019729_1_3263756_3262269 or NC_019729_1_6496397_6495135 or NC_019729_1_976207_977715

20. trans-Oct-2-enoyl-CoA reductase, EC 1.3.1.38
   H+ + NADPH + (2E)-Octenoyl-CoA => NADP + Octanoyl-CoA  (cytosol)

21. trans-Dodec-2-enoyl-CoA reductase, EC 1.3.1.38
   H+ + NADPH + (2E)-Dodecenoyl-CoA => NADP + Lauroyl-CoA  (cytosol)

22. (S)-Methylmalonate semialdehyde:NAD+ oxidoreductase, EC 1.2.1.3, 1.1.1.70
   H2O + NAD + 3-Oxo-2-methylpropanoate <=> 2 H+ + NADH + Methylmalonate  (cytosol)
   Genes: NC_019729_1_3263747_3262245 or NC_019729_1_6496397_6495135 or NC_019729_1_976207_977715

23. trans-Tetradec-2-enoyl-CoA reductase, EC 1.3.1.38
   H+ + NADPH + (2E)-Tetradecenoyl-CoA => NADP + Myristoyl-CoA  (cytosol)

24. Imidazole acetaldehyde:NAD+ oxidoreductase, EC 1.2.1.3, 1.1.1.70
   H2O + NAD + Imidazole acetaldehyde <=> 2 H+ + NADH + 4-Imidazoleacetate  (cytosol)
   Genes: NC_019729_1_3263747_3262245 or NC_019729_1_6496397_6495135 or NC_019729_1_976207_977715

25. 4-Hydroxyphenylethanol:NAD+ oxidoreductase, EC 1.1.1.1
   NAD + Tyrosol <=> H+ + NADH + 4-Hydroxyphenylacetaldehyde  (cytosol)
   Genes: NC_019729_1_6436876_6439458

26. trans-Dec-2-enoyl-CoA reductase, EC 1.3.1.38
   H+ + NADPH + (2E)-Decenoyl-CoA => NADP + Decanoyl-CoA  (cytosol)

27. rxn03282, EC 1.1.1.1
   NAD + 5beta-Cholestane-3alpha,7alpha,26-triol <=> H+ + NADH + 3alpha,7alpha-Dihydroxy-5beta-cholestan-26-al  (cytosol)
   Genes: NC_019729_1_6436876_6439458

28. 3alpha,7alpha-Dihydroxy-5beta-cholestan-26-al:NAD+ oxidoreductase, EC 1.2.1.3, 1.1.1.70
   H2O + NAD + 3alpha,7alpha-Dihydroxy-5beta-cholestan-26-al <=> 2 H+ + NADH + 3alpha,7alpha-Dihydroxy-5beta-cholestanate  (cytosol)
   Genes: NC_019729_1_3263747_3262245 or NC_019729_1_6496397_6495135 or NC_019729_1_976207_977715

29. 3,4-Dihydroxyphenylethyleneglycol:NAD+ oxidoreductase, EC 1.1.1.1
   NAD + 3,4-Dihydroxyphenylethyleneglycol <=> H+ + NADH + 3,4-Dihydroxymandelaldehyde  (cytosol)
   Genes: NC_019729_1_6436876_6439458

30. 3,4-Dihydroxymandelaldehyde:NAD+ oxidoreductase, EC 1.2.1.3, 1.1.1.70
   H2O + NAD + 3,4-Dihydroxymandelaldehyde <=> 2 H+ + NADH + Dihydroxymandelic acid  (cytosol)
   Genes: NC_019729_1_3263747_3262245 or NC_019729_1_6496397_6495135 or NC_019729_1_976207_977715

31. 3-Methoxy-4-hydroxyphenylglycolaldehyde:NAD+ oxidoreductase, EC 1.2.1.3, 1.1.1.70
   H2O + NAD + 3-Methoxy-4-hydroxyphenylglycolaldehyde <=> 2 H+ + NADH + Vanillylmandelic acid  (cytosol)
   Genes: NC_019729_1_3263747_3262245 or NC_019729_1_6496397_6495135 or NC_019729_1_976207_977715

32. 5-Hydroxyindoleacetaldehyde:NAD+ oxidoreductase, EC 1.2.1.3, 1.1.1.70
   H2O + NAD + 5-Hydroxyindoleacetaldehyde <=> 2 H+ + NADH + 5-Hydroxyindoleacetate  (cytosol)
   Genes: NC_019729_1_3263747_3262245 or NC_019729_1_6496397_6495135 or NC_019729_1_976207_977715

33. N4-Acetylaminobutanal:NAD+ oxidoreductase, EC 1.2.1.3, 1.1.1.70
   H2O + NAD + N4-Acetylaminobutanal <=> 2 H+ + NADH + 4-Acetamidobutanoate  (cytosol)
   Genes: NC_019729_1_3263747_3262245 or NC_019729_1_6496397_6495135 or NC_019729_1_976207_977715

34. Chloroacetaldehyde:NAD+ oxidoreductase, EC 1.2.1.3, 1.1.1.70
   H2O + NAD + 2-Chloroethanal <=> 2 H+ + NADH + Chloroacetic acid  (cytosol)
   Genes: NC_019729_1_3263747_3262245 or NC_019729_1_6496397_6495135 or NC_019729_1_976207_977715

35. 3-Methylbutanol:NAD(P) oxidoreductase, EC 1.1.1.1
   NAD + Isoamyl alcohol <=> H+ + NADH + 3-Methylbutanal  (cytosol)
   Genes: NC_019729_1_6436876_6439458

36. Aldehyde:NAD+ oxidoreductase, EC 1.2.1.3, 1.1.1.70
   H2O + NAD + Perillaldehyde <=> 2 H+ + NADH + Perillic acid  (cytosol)
   Genes: NC_019729_1_3263747_3262245 or NC_019729_1_6496397_6495135 or NC_019729_1_976207_977715

37. 1-hydroxymethylnaphthalene:NAD+ oxidoreductase, EC 1.1.1.1
   NAD + 1-Naphthalenemethanol <=> H+ + NADH + 1-Naphthaldehyde  (cytosol)
   Genes: NC_019729_1_6436876_6439458

38. (2-naphthyl)methanol:NAD+ oxidoreductase, EC 1.1.1.1
   NAD + (2-Naphthyl)methanol <=> H+ + NADH + 2-Naphthaldehyde  (cytosol)
   Genes: NC_019729_1_6436876_6439458

39. trans-Hex-2-enoyl-CoA reductase, EC 1.3.1.38
   H+ + NADPH + (2E)-Hexenoyl-CoA => NADP + Hexanoyl-CoA  (cytosol)

40. Trichloroethanol:NAD+ oxidoreductase, EC 1.1.1.1
   H+ + NADH + Chloral hydrate => H2O + NAD + Trichloroethanol  (cytosol)
   Genes: NC_019729_1_6436876_6439458

41. FACOAL140(ISO), EC 6.2.1.3
   ATP + CoA + fa1 => PPi + AMP + fa1coa  (cytosol)

42. FACOAL150(anteiso), EC 6.2.1.3
   ATP + CoA + fa4 => PPi + AMP + fa4coa  (cytosol)

43. FACOAL150(ISO), EC 6.2.1.3
   ATP + CoA + fa3 => PPi + AMP + fa3coa  (cytosol)

44. FACOAL160(ISO), EC 6.2.1.3
   ATP + CoA + fa6 => PPi + AMP + fa6coa  (cytosol)

45. FACOAL170(anteiso), EC 6.2.1.3
   ATP + CoA + fa12 => PPi + AMP + fa12coa  (cytosol)

46. FACOAL170(ISO), EC 6.2.1.3
   ATP + CoA + fa11 => PPi + AMP + fa11coa  (cytosol)

47. acyl-coenzyme A ligase, EC 6.2.1.3
   ATP + CoA + Myristic acid => PPi + H+ + AMP + Myristoyl-CoA  (cytosol)

48. rxn07575, EC 1.3.1.38
   NADPH + (2E)-Octadecenoyl-CoA => NADP + strcoa  (cytosol)

49. fatty-acid-CoA ligase (decanoate transport via vectoral Co-A coupling), EC 6.2.1.3
   ATP [cytosol] + CoA [cytosol] + H+ [extracellular space] + Decanoate [extracellular space] => PPi [cytosol] + 2 H+ [cytosol] + AMP [cytosol] + Decanoyl-CoA [cytosol]

50. fatty-acid-CoA ligase (dodecanoate transport via vectoral Co-A coupling), EC 6.2.1.3
   ATP [cytosol] + CoA [cytosol] + H+ [extracellular space] + ddca [extracellular space] => PPi [cytosol] + 2 H+ [cytosol] + AMP [cytosol] + Lauroyl-CoA [cytosol]

51. fatty-acid-CoA ligase (tetradecanoate transport via vectoral Co-A coupling), EC 6.2.1.3
   ATP [cytosol] + CoA [cytosol] + H+ [extracellular space] + Myristic acid [extracellular space] => PPi [cytosol] + 2 H+ [cytosol] + AMP [cytosol] + Myristoyl-CoA [cytosol]

52. fatty-acid-CoA ligase (tetradecenoate transport via vectoral Co-A coupling), EC 6.2.1.3
   ATP [cytosol] + CoA [cytosol] + H+ [extracellular space] + tetradecenoate [extracellular space] => PPi [cytosol] + H+ [cytosol] + AMP [cytosol] + Tetradecenoyl-CoA [cytosol]

53. fatty-acid-CoA ligase (hexadecanoate transport via vectoral Co-A coupling), EC 6.2.1.3
   ATP [cytosol] + CoA [cytosol] + H+ [extracellular space] + Palmitate [extracellular space] => PPi [cytosol] + 2 H+ [cytosol] + AMP [cytosol] + Palmitoyl-CoA [cytosol]

54. fatty-acid-CoA ligase (hexadecenoate transport via vectoral Co-A coupling), EC 6.2.1.3
   ATP [cytosol] + CoA [cytosol] + H+ [extracellular space] + hexadecenoate [extracellular space] => PPi [cytosol] + H+ [cytosol] + AMP [cytosol] + Hexadecenoyl-CoA [cytosol]

55. fatty-acid-CoA ligase (octadecanoate transport via vectoral Co-A coupling), EC 6.2.1.3
   ATP [cytosol] + CoA [cytosol] + H+ [extracellular space] + ocdca [extracellular space] => PPi [cytosol] + 2 H+ [cytosol] + AMP [cytosol] + strcoa [cytosol]

56. fatty-acid-CoA ligase (octadecenoate transport via vectoral Co-A coupling), EC 6.2.1.3
   ATP [cytosol] + CoA [cytosol] + H+ [extracellular space] + octadecenoate [extracellular space] => PPi [cytosol] + H+ [cytosol] + AMP [cytosol] + Octadecenoyl-CoA [cytosol]

57. fatty-acid-CoA ligase (hexanoate transport via vectoral Co-A coupling), EC 6.2.1.3
   ATP [cytosol] + CoA [cytosol] + H+ [extracellular space] + Hexanoate [extracellular space] => PPi [cytosol] + 2 H+ [cytosol] + AMP [cytosol] + Hexanoyl-CoA [cytosol]

58. fatty-acid-CoA ligase (octanoate transport via vectoral Co-A coupling), EC 6.2.1.3
   ATP [cytosol] + CoA [cytosol] + H+ [extracellular space] + octanoate [extracellular space] => PPi [cytosol] + 2 H+ [cytosol] + AMP [cytosol] + Octanoyl-CoA [cytosol]

59. fatty-acid--CoA ligase (octadecynoate), EC 6.2.1.3
   ATP + CoA + octadecynoate => PPi + AMP + Octadecynoyl-CoA  (cytosol)

60. acyl-coenzyme A ligase, EC 6.2.1.3
   ATP + CoA + ocdca => PPi + H+ + AMP + strcoa  (cytosol)

61. acyl-coenzyme A ligase, EC 6.2.1.3
   ATP + CoA + ddca => PPi + H+ + AMP + Lauroyl-CoA  (cytosol)

62. fatty-acid--CoA ligase (decanoate), peroxisomal, EC 6.2.1.3
   ATP + CoA + Decanoate => PPi + H+ + AMP + Decanoyl-CoA  (cytosol)

63. 1-octanal dehydrogenase (NAD+), EC 1.2.1.3, 1.1.1.70
   H2O + NAD + octanal <=> 2 H+ + NADH + octanoate  (cytosol)
   Genes: NC_019729_1_3263747_3262245 or NC_019729_1_6496397_6495135 or NC_019729_1_976207_977715

64. octanoyl-CoA ligase, EC 6.2.1.3
   ATP + CoA + octanoate => PPi + H+ + AMP + Octanoyl-CoA  (cytosol)

65. fatty aldehyde dehydrogenase, EC 1.2.1.3, 1.1.1.70
   H2O + NAD + 1-Octanal <=> 2 H+ + NADH + octanoate  (cytosol)
   Genes: NC_019729_1_3263747_3262245 or NC_019729_1_6496397_6495135 or NC_019729_1_976207_977715

66. fatty-acid--CoA ligase (Iso-C16:1), EC 6.2.1.3
   ATP + CoA + Fatty acid (Iso-C16:1) <=> PPi + H+ + AMP + Iso-C16:1 CoA  (cytosol)

67. fatty-acid--CoA ligase (anteiso-C17:1), EC 6.2.1.3
   ATP + CoA + Fatty acid (Anteiso-C17:1) <=> PPi + H+ + AMP + Anteiso-C17:1 CoA  (cytosol)

68. fatty-acid--CoA ligase (Iso-C17:1), EC 6.2.1.3
   ATP + CoA + Fatty acid (Iso-C17:1) <=> PPi + H+ + AMP + Iso-C17:1 CoA  (cytosol)

69. fatty-acid--CoA ligase (Iso-C14:0), EC 6.2.1.3
   ATP + CoA + fa1 => PPi + AMP + Iso-C14:0 CoA  (cytosol)

70. fatty-acid--CoA ligase (anteiso-C15:0), EC 6.2.1.3
   ATP + CoA + fa4 => PPi + AMP + Anteiso-C15:0 CoA  (cytosol)

71. fatty-acid--CoA ligase (Iso-C15:0), EC 6.2.1.3
   ATP + CoA + fa3 => PPi + AMP + Iso-C15:0 CoA  (cytosol)

72. fatty-acid--CoA ligase (Iso-C16:0), EC 6.2.1.3
   ATP + CoA + fa6 => PPi + AMP + Iso-C16:0 CoA  (cytosol)

73. fatty-acid--CoA ligase (Iso-C17:0), EC 6.2.1.3
   ATP + CoA + fa11 => PPi + AMP + Iso-C17:0 CoA  (cytosol)

74. alcophosphamide:NAD+ oxidoreductase, EC 1.1.1.1
   H+ + NADH + Aldophosphamide <=> NAD + Alcophosphamide  (cytosol)
   Genes: NC_019729_1_6436876_6439458

75. 2-phenyl-1,3-propanediol monocarbamate:NAD+ oxidoreductase, EC 1.1.1.1
   NAD + 2-Phenyl-1,3-propanediol monocarbamate <=> H+ + NADH + 3-Carbamoyl-2-phenylpropionaldehyde  (cytosol)
   Genes: NC_019729_1_6436876_6439458

76. 4-hydroxy-5-phenyltetrahydro-1,3-oxazin-2-one:NAD+ oxidoreductase, EC 1.1.1.1
   NAD + 4-Hydroxy-5-phenyltetrahydro-1,3-oxazin-2-one <=> H+ + NADH + 5-Phenyl-1,3-oxazinane-2,4-dione  (cytosol)
   Genes: NC_019729_1_6436876_6439458

77. acyl coa transferase (c18:1(c9)), EC 6.2.1.3
   ATP + CoA + Oleate => PPi + H+ + AMP + cis-octadec-9-enoyl-coa  (cytosol)

78. trans-3-Chloro-2-propene-1-ol:NAD+ oxidoreductase, EC 1.1.1.1
   NAD + trans-3-Chloro-2-propene-1-ol <=> H+ + NADH + 3-Chloroallyl aldehyde  (cytosol)
   Genes: NC_019729_1_6436876_6439458

79. cis-3-Chloro-2-propene-1-ol:NAD+ oxidoreductase, EC 1.1.1.1
   NAD + cis-3-Chloro-2-propene-1-ol <=> H+ + NADH + cis-3-Chloroallyl aldehyde  (cytosol)
   Genes: NC_019729_1_6436876_6439458

80. 3-Butyn-1-al:NAD+ oxidoreductase, EC 1.2.1.3, 1.1.1.70
   H2O + NAD + 3-Butyn-1-al <=> 2 H+ + NADH + 3-Butynoate  (cytosol)
   Genes: NC_019729_1_3263747_3262245 or NC_019729_1_6496397_6495135 or NC_019729_1_976207_977715

Genes: NC_019729_1_3263747_3262245, NC_019729_1_6496397_6495135, NC_019729_1_976207_977715, NC_019729_1_6436876_6439458, NC_019729_1_3263756_3262269

Subsystem: phytol degradation